A KEGG organism pathway
Organism: Lactiplantibacillus plantarum ST-III (Prokaryotes > Bacteria > Bacilli > Lactiplantibacillus)
Derived from the reference map by orthology, which does not show that the pathway is active here.

Reaction sequence 1 (genes listed for only part of it)
Step 1: GTP => Formamidopyrimidine nucleoside triphosphate. GTP + H2O <=> Formamidopyrimidine nucleoside triphosphate (R00428, EC 3.5.4.16). Catalysed by GTP cyclohydrolase IA: folE (LPST_C2717).
Step 2: Formamidopyrimidine nucleoside triphosphate => 2,5-Diaminopyrimidine nucleoside triphosphate. Formamidopyrimidine nucleoside triphosphate + H2O <=> 2,5-Diaminopyrimidine nucleoside triphosphate + Formate (R05046, EC 3.5.4.16). Catalysed by GTP cyclohydrolase IA: folE.
Step 3: 2,5-Diaminopyrimidine nucleoside triphosphate <=> 2,5-Diamino-6-(5'-triphosphoryl-3',4'-trihydroxy-2'-oxopentyl)-amino-4-oxopyrimidine (R05048, EC 3.5.4.16). Catalysed by GTP cyclohydrolase IA: folE.
Step 4: 2,5-Diamino-6-(5'-triphosphoryl-3',4'-trihydroxy-2'-oxopentyl)-amino-4-oxopyrimidine => 7,8-Dihydroneopterin 3'-triphosphate. 7,8-Dihydroneopterin 3'-triphosphate + H2O <=> 2,5-Diamino-6-(5'-triphosphoryl-3',4'-trihydroxy-2'-oxopentyl)-amino-4-oxopyrimidine (R04639, EC 3.5.4.16). Catalysed by GTP cyclohydrolase IA: folE.
Step 5: 7,8-Dihydroneopterin 3'-triphosphate => Dihydroneopterin phosphate. Reaction R04638. No gene is listed for this step.
Step 6: Dihydroneopterin phosphate => 7,8-Dihydroneopterin. Reaction R04621. No gene is listed for this step.
Step 7: 7,8-Dihydroneopterin => 6-(Hydroxymethyl)-7,8-dihydropterin. 7,8-Dihydroneopterin <=> Glycolaldehyde + 6-(Hydroxymethyl)-7,8-dihydropterin (R03504, EC 4.1.2.25). Catalysed by 7,8-dihydroneopterin aldolase/epimerase/oxygenase: folB (LPST_C2719).
Step 8: 6-(Hydroxymethyl)-7,8-dihydropterin => 6-Hydroxymethyl-7,8-dihydropterin diphosphate. ATP + 6-(Hydroxymethyl)-7,8-dihydropterin <=> AMP + 6-Hydroxymethyl-7,8-dihydropterin diphosphate (R03503, EC 2.7.6.3). Catalysed by 2-amino-4-hydroxy-6-hydroxymethyldihydropteridine diphosphokinase: folK (LPST_C2718).
Step 9: From the product of step 7: 6-(Hydroxymethyl)-7,8-dihydropterin => Dihydropteroate. 6-(Hydroxymethyl)-7,8-dihydropterin + 4-Aminobenzoate <=> Dihydropteroate + H2O (R03066, EC 2.5.1.15). Catalysed by dihydropteroate synthase: folP (LPST_C2714).
Step 10: From the product of step 8: 6-Hydroxymethyl-7,8-dihydropterin diphosphate => Dihydropteroate. 6-Hydroxymethyl-7,8-dihydropterin diphosphate + 4-Aminobenzoate <=> Diphosphate + Dihydropteroate (R03067, EC 2.5.1.15). Catalysed by dihydropteroate synthase: folP.
Step 11: Dihydropteroate => Dihydrofolate. ATP + Dihydropteroate + L-Glutamate <=> ADP + Orthophosphate + Dihydrofolate (R02237, EC 6.3.2.12, 6.3.2.17). Catalysed by dihydrofolate synthase / folylpolyglutamate synthase: folC1 (LPST_C1922), folC2 (LPST_C2716).
Step 12: Dihydrofolate <=> Tetrahydrofolate. Tetrahydrofolate + NAD+ <=> Dihydrofolate + NADH + H+ (R00936, EC 1.5.1.3). Catalysed by dihydrofolate reductase: dfrA (LPST_C1499). Alternatively: Tetrahydrofolate + NADP+ <=> Dihydrofolate + NADPH + H+ (R00939, EC 1.5.1.3). Catalysed by dihydrofolate reductase: dfrA.

Further reactions
  GTP => 2,5-Diamino-6-(5-phospho-D-ribosylamino)pyrimidin-4(3H)-one. GTP + 4 H2O <=> Formate + 2,5-Diamino-6-(5-phospho-D-ribosylamino)pyrimidin-4(3H)-one + 2 Orthophosphate (R00425, EC 3.5.4.25). Catalysed by 3,4-dihydroxy 2-butanone 4-phosphate synthase / GTP cyclohydrolase II: ribA (LPST_C1154).
  7,8-Dihydroneopterin 3'-triphosphate => 6-Carboxy-5,6,7,8-tetrahydropterin. 7,8-Dihydroneopterin 3'-triphosphate + H2O <=> 6-Carboxy-5,6,7,8-tetrahydropterin + Acetaldehyde + Triphosphate (R09959, EC 4.1.2.50). Catalysed by 6-pyruvoyltetrahydropterin/6-carboxytetrahydropterin synthase: LPST_C0043.
  7,8-Dihydroneopterin 3'-triphosphate => 6-Pyruvoyltetrahydropterin. 7,8-Dihydroneopterin 3'-triphosphate <=> 6-Pyruvoyltetrahydropterin + Triphosphate (R04286, EC 4.2.3.12). Catalysed by 6-pyruvoyltetrahydropterin/6-carboxytetrahydropterin synthase: LPST_C0043.
  7,8-Dihydroneopterin => 7,8-Dihydroxanthopterin. 7,8-Dihydroneopterin + Oxygen <=> 7,8-Dihydroxanthopterin + Formate + Glycolaldehyde (R11037, EC 1.13.11.81). Catalysed by 7,8-dihydroneopterin aldolase/epimerase/oxygenase: folB.
  7,8-Dihydroneopterin <=> 7,8-Dihydromonapterin (R11073, EC 5.1.99.8). Catalysed by 7,8-dihydroneopterin aldolase/epimerase/oxygenase: folB.
  Dihydrofolate <=> Folate. Dihydrofolate + NAD+ <=> Folate + NADH + H+ (R02235, EC 1.5.1.3). Catalysed by dihydrofolate reductase: dfrA.
  Folate => Tetrahydrofolate. Tetrahydrofolate + 2 NAD+ <=> Folate + 2 NADH + 2 H+ (R00937, EC 1.5.1.3). Catalysed by dihydrofolate reductase: dfrA.
  Tetrahydrofolate <=> THF-L-glutamate. ATP + Tetrahydrofolate + L-Glutamate <=> ADP + Orthophosphate + THF-L-glutamate (R00942, EC 6.3.2.17). Catalysed by dihydrofolate synthase / folylpolyglutamate synthase: folC1, folC2.
  Folate => Tetrahydrofolate. Tetrahydrofolate + 2 NADP+ <=> Folate + 2 NADPH + 2 H+ (R00940, EC 1.5.1.3). Catalysed by dihydrofolate reductase: dfrA.
  Dihydrofolate <=> Folate. Dihydrofolate + NADP+ <=> Folate + NADPH + H+ (R02236, EC 1.5.1.3). Catalysed by dihydrofolate reductase: dfrA.
  7,8-Dihydrobiopterin => Tetrahydrobiopterin. Tetrahydrobiopterin + NADP+ <=> 7,8-Dihydrobiopterin + NADPH + H+ (R11765, EC 1.5.1.3). Catalysed by dihydrofolate reductase: dfrA.
  THF-polyglutamate <=> THF-polyglutamate. ATP + THF-polyglutamate(n) + L-Glutamate <=> ADP + Orthophosphate + THF-polyglutamate(n+1) (R04241, EC 6.3.2.17). Catalysed by dihydrofolate synthase / folylpolyglutamate synthase: folC1, folC2.

This pathway is Folate biosynthesis - Lactiplantibacillus plantarum ST-III.
KEGG pathway lps00790
Class: Metabolism > Metabolism of cofactors and vitamins
